Fatty acid biosynthesis in an organism or community that the file does not name
Subsystem of Automatically generated from KEGG database (eljungqvist/eciGEL), a genome-scale metabolic model of an organism or community that the file does not name. It holds 38 reactions and 14 genes.

reaction | equation | compartment | EC | gene rule | PMID
R04428: (3R)-3-hydroxybutanoyl-[acyl-carrier-protein] hydro-lyase | (3R)-3-Hydroxybutanoyl-[acyl-carrier protein] <-> H2O + But-2-enoyl-[acyl-carrier protein] | cytosol | 2.3.1.85, 2.3.1.86, 2.3.1.-, 4.2.1.59 | IB49_09195 | -
R04430: butyryl-[acp]:NADP+ trans-2-oxidoreductase | NADP+ + Butyryl-[acp] <-> NADPH + But-2-enoyl-[acyl-carrier protein] | cytosol | 1.3.1.10, 1.3.1.39, 1.3.1.104, 1.3.1.- | IB49_12935 or IB49_14495 | -
R04533: (3R)-3-hydroxybutanoyl-[acyl-carrier protein]:NADP+ oxidoreductase | NADP+ + (3R)-3-Hydroxybutanoyl-[acyl-carrier protein] <-> NADPH + 2 H+ + Acetoacetyl-[acp] | cytosol | 1.1.1.100, 1.1.1.-, 2.3.1.85, 2.3.1.86 | IB49_16180 or IB49_05650 or IB49_05745 | -
R04355: Acyl-[acyl-carrier-protein]:malonyl-[acyl-carrier-protein] C-acyltransferase (decarboxylating) | H+ + Malonyl-[acyl-carrier protein] + Acetyl-[acyl-carrier protein] <-> CO2 + Acyl-carrier protein + Acetoacetyl-[acp] | cytosol | 2.3.1.41, 2.3.1.85, 2.3.1.86, 2.3.1.179 | IB49_14345 | -
R01626: Malonyl-CoA:[acyl-carrier-protein] S-malonyltransferase | Malonyl-CoA + Acyl-carrier protein <-> CoA + Malonyl-[acyl-carrier protein] | cytosol | 2.3.1.39, 2.3.1.85, 2.3.1.86, 2.3.1.- | IB49_16175 | -
R04726: dodecanoyl-[acyl-carrier-protein]:malonyl-[acyl-carrier-protein] C-acyltransferase (decarboxylating) | H+ + Malonyl-[acyl-carrier protein] + Dodecanoyl-[acyl-carrier protein] <-> CO2 + Acyl-carrier protein + 3-Oxotetradecanoyl-[acp] | cytosol | 2.3.1.41, 2.3.1.85, 2.3.1.86, 2.3.1.179 | IB49_14345 | -
R04952: butyryl-[acyl-carrier protein]:malonyl-[acyl-carrier-protein] C-acyltransferase (decarboxylating) | H+ + Malonyl-[acyl-carrier protein] + Butyryl-[acp] <-> CO2 + Acyl-carrier protein + 3-Oxohexanoyl-[acp] | cytosol | 2.3.1.41, 2.3.1.85, 2.3.1.86, 2.3.1.179 | IB49_14345 | -
R04957: hexanoyl-[acyl-carrier protein]:malonyl-[acyl-carrier-protein] C-acyltransferase (decarboxylating) | H+ + Malonyl-[acyl-carrier protein] + Hexanoyl-[acp] <-> CO2 + Acyl-carrier protein + 3-Oxooctanoyl-[acp] | cytosol | 2.3.1.41, 2.3.1.85, 2.3.1.86, 2.3.1.179 | IB49_14345 | -
R04960: Octanoyl-[acyl-carrier protein]:malonyl-[acyl-carrier-protein] C-acyltransferase (decarboxylating) | H+ + Malonyl-[acyl-carrier protein] + Octanoyl-[acp] <-> CO2 + Acyl-carrier protein + 3-Oxodecanoyl-[acp] | cytosol | 2.3.1.41, 2.3.1.85, 2.3.1.86, 2.3.1.179 | IB49_14345 | -
R04963: Decanoyl-[acyl-carrier protein]:malonyl-[acyl-carrier-protein] C-acyltransferase (decarboxylating) | H+ + Malonyl-[acyl-carrier protein] + Decanoyl-[acp] <-> CO2 + Acyl-carrier protein + 3-Oxododecanoyl-[acp] | cytosol | 2.3.1.41, 2.3.1.85, 2.3.1.86, 2.3.1.179 | IB49_14345 | -
R04968: Tetradecanoyl-[acyl-carrier protein]:malonyl-[acyl-carrier-protein] C-acyltransferase (decarboxylating) | H+ + Malonyl-[acyl-carrier protein] + Tetradecanoyl-[acp] <-> CO2 + Acyl-carrier protein + 3-Oxohexadecanoyl-[acp] | cytosol | 2.3.1.41, 2.3.1.85, 2.3.1.86, 2.3.1.179 | IB49_14345 | -
R04543: (3R)-3-hydroxypalmitoyl-[acyl-carrier-protein]:NADP+ oxidoreductase | NADP+ + (3R)-3-Hydroxypalmitoyl-[acyl-carrier protein] <-> NADPH + H+ + 3-Oxohexadecanoyl-[acp] | cytosol | 1.1.1.100, 1.1.1.-, 2.3.1.85, 2.3.1.86 | IB49_16180 or IB49_05650 or IB49_05745 | -
R04964: (3R)-3-hydroxydodecanoyl-[acyl-carrier-protein]:NADP+ oxidoreductase | NADP+ + (R)-3-Hydroxydodecanoyl-[acp] <-> NADPH + H+ + 3-Oxododecanoyl-[acp] | cytosol | 1.1.1.100, 1.1.1.-, 2.3.1.85, 2.3.1.86 | IB49_16180 or IB49_05650 or IB49_05745 | -
R04534: (3R)-3-hydroxydecanoyl-[acyl-carrier-protein]:NADP+ oxidoreductase | NADP+ + (3R)-3-Hydroxydecanoyl-[acyl-carrier protein] <-> NADPH + H+ + 3-Oxodecanoyl-[acp] | cytosol | 1.1.1.100, 1.1.1.-, 2.3.1.85, 2.3.1.86 | IB49_16180 or IB49_05650 or IB49_05745 | -
R04536: (3R)-3-hydroxyoctanoyl-[acyl-carrier-protein]:NADP+ oxidoreductase | NADP+ + (3R)-3-Hydroxyoctanoyl-[acyl-carrier protein] <-> NADPH + H+ + 3-Oxooctanoyl-[acp] | cytosol | 1.1.1.100, 1.1.1.-, 2.3.1.85, 2.3.1.86 | IB49_16180 or IB49_05650 or IB49_05745 | -
R04953: (3R)-3-hydroxyhexanoyl-[acyl-carrier-protein]:NADP+ oxidoreductase | NADP+ + (R)-3-Hydroxyhexanoyl-[acp] <-> NADPH + H+ + 3-Oxohexanoyl-[acp] | cytosol | 1.1.1.100, 1.1.1.-, 2.3.1.85, 2.3.1.86 | IB49_16180 or IB49_05650 or IB49_05745 | -
R04566: (3R)-3-hydroxytetradecanoyl-[acyl-carrier-protein]:NADP+ oxidoreductase | NADP+ + (3R)-3-Hydroxytetradecanoyl-[acyl-carrier protein] <-> NADPH + 2 H+ + 3-Oxotetradecanoyl-[acp] | cytosol | 1.1.1.100, 1.1.1.-, 2.3.1.85, 2.3.1.86 | IB49_16180 or IB49_05650 or IB49_05745 | -
R07762: 3oxoacyl-acp synthase (c18:0) | H+ + Malonyl-[acyl-carrier protein] + Hexadecanoyl-[acp] -> CO2 + Acyl-carrier protein + 3-Oxostearoyl-[acp] | cytosol | 2.3.1.41, 2.3.1.179, 2.3.1.199, 2.3.1.- | IB49_14345 | -
R07763: 3oxoacyl-acp reductase (c18:0) | NADPH + H+ + 3-Oxostearoyl-[acp] <-> NADP+ + (R)-3-Hydroxyoctadecanoyl-[acp] | cytosol | 1.1.1.100, 2.3.1.- | IB49_16180 or IB49_05650 or IB49_05745 | -
R07764: 3hydroxyacyl-acp dehydratase (c18:0) | (R)-3-Hydroxyoctadecanoyl-[acp] <-> H2O + (2E)-Octadecenoyl-[acp] | cytosol | 2.3.1.-, 4.2.1.- | IB49_09195 | -
R07765: octadecanoyl-[acp]:NAD+ trans-2-oxidoreductase | NADH + H+ + (2E)-Octadecenoyl-[acp] <-> NAD+ + Octadecanoyl-[acyl-carrier protein] | cytosol | 1.3.1.9, 1.3.1.-, 2.3.1.- | IB49_14495 or IB49_01360 | -
R08163: fatty-acyl-ACP hydrolase | H2O + Octadecanoyl-[acyl-carrier protein] -> Acyl-carrier protein + ocdca | cytosol | - | IB49_00680 or IB49_01350 or IB49_18150 | -
R10707: acetyl-CoA:malonyl-[acyl-carrier protein] C-acetyltransferase (decarboxylating) | Acetyl-CoA + H+ + Malonyl-[acyl-carrier protein] <-> CoA + CO2 + Acetoacetyl-[acp] | cytosol | 2.3.1.180 | IB49_14340 | -
R04535: (3R)-3-hydroxydecanoyl-[acyl-carrier-protein] hydro-lyase | (3R)-3-Hydroxydecanoyl-[acyl-carrier protein] <-> H2O + trans-Dec-2-enoyl-[acp] | cytosol | 2.3.1.85, 2.3.1.86, 2.3.1.-, 4.2.1.59 | IB49_09195 | -
R04962: decanoyl-[acp]:NADP+ trans-2-oxidoreductase | NADP+ + Decanoyl-[acp] <-> NADPH + H+ + trans-Dec-2-enoyl-[acp] | cytosol | 1.3.1.10, 1.3.1.39, 1.3.1.104, 1.3.1.- | IB49_12935 or IB49_14495 | -
R07639: decenoyl-[acyl-carrier-protein] Delta2-trans-Delta3-cis-isomerase | trans-Dec-2-enoyl-[acp] <-> cis-Dec-3-enoyl-[acp] | cytosol | 5.3.3.14 | IB49_01445 | -
R04537: (3R)-3-hydroxyoctanoyl-[acyl-carrier-protein] hydro-lyase | (3R)-3-Hydroxyoctanoyl-[acyl-carrier protein] <-> H2O + trans-Oct-2-enoyl-[acp] | cytosol | 2.3.1.85, 2.3.1.86, 2.3.1.-, 4.2.1.59 | IB49_09195 | -
R04959: octanoyl-[acp]:NADP+ trans-2-oxidoreductase | NADP+ + Octanoyl-[acp] <-> NADPH + H+ + trans-Oct-2-enoyl-[acp] | cytosol | 1.3.1.10, 1.3.1.39, 1.3.1.104, 1.3.1.- | IB49_12935 or IB49_14495 | -
R04544: (3R)-3-hydroxypalmitoyl-[acyl-carrier-protein] hydro-lyase | (3R)-3-Hydroxypalmitoyl-[acyl-carrier protein] <-> H2O + trans-Hexadec-2-enoyl-[acp] | cytosol | 2.3.1.85, 2.3.1.86, 2.3.1.-, 4.2.1.59 | IB49_09195 | -
R04970: hexadecanoyl-[acp]:NADP+ trans-2-oxidoreductase | NADP+ + Hexadecanoyl-[acp] <-> NADPH + H+ + trans-Hexadec-2-enoyl-[acp] | cytosol | 1.3.1.10, 1.3.1.39, 1.3.1.104, 1.3.1.- | IB49_12935 or IB49_14495 | -
R04568: (3R)-3-hydroxytetradecanoyl-[acyl-carrier-protein] hydro-lyase | (3R)-3-Hydroxytetradecanoyl-[acyl-carrier protein] <-> H2O + H+ + trans-Tetradec-2-enoyl-[acp] | cytosol | 2.3.1.85, 2.3.1.86, 2.3.1.-, 4.2.1.59 | IB49_09195 | -
R04967: tetradecanoyl-[acp]:NADP+ trans-2-oxidoreductase | NADP+ + Tetradecanoyl-[acp] <-> NADPH + H+ + trans-Tetradec-2-enoyl-[acp] | cytosol | 1.3.1.10, 1.3.1.39, 1.3.1.104, 1.3.1.- | IB49_12935 or IB49_14495 | -
R04725: dodecanoyl-[acp]:NADP+ trans-2-oxidoreductase | NADP+ + Dodecanoyl-[acyl-carrier protein] <-> NADPH + H+ + trans-Dodec-2-enoyl-[acp] | cytosol | 1.3.1.10, 1.3.1.39, 1.3.1.104, 1.3.1.- | IB49_12935 or IB49_14495 | -
R04965: (3R)-3-hydroxydodecanoyl-[acyl-carrier-protein] hydro-lyase | (R)-3-Hydroxydodecanoyl-[acp] <-> H2O + trans-Dodec-2-enoyl-[acp] | cytosol | 2.3.1.85, 2.3.1.86, 2.3.1.-, 4.2.1.59 | IB49_09195 | -
R04954: (3R)-3-hydroxybutanoyl-[acyl-carrier-protein] hydro-lyase | (R)-3-Hydroxyhexanoyl-[acp] <-> H2O + trans-Hex-2-enoyl-[acp] | cytosol | 2.3.1.85, 2.3.1.86, 2.3.1.-, 4.2.1.59 | IB49_09195 | -
R04956: hexanoyl-[acp]:NADP+ trans-2-oxidoreductase | NADP+ + Hexanoyl-[acp] <-> NADPH + H+ + trans-Hex-2-enoyl-[acp] | cytosol | 1.3.1.10, 1.3.1.39, 1.3.1.104, 1.3.1.- | IB49_12935 or IB49_14495 | -
R08159: fatty-acyl-ACP hydrolase | H2O + Tetradecanoyl-[acp] -> Acyl-carrier protein + Myristic acid | cytosol | - | IB49_00680 or IB49_01350 or IB49_18150 | -
R01706: Oleoyl-[acyl-carrier-protein] hydrolase | H2O + Hexadecanoyl-[acp] -> H+ + Acyl-carrier protein + Hexadecanoic acid | cytosol | - | IB49_00680 or IB49_01350 or IB49_18150 | -

Genes: IB49_16175, IB49_14345, IB49_09195, IB49_12935, IB49_14495, IB49_16180, IB49_05650, IB49_05745, IB49_01445, IB49_01360, IB49_14340, IB49_00680, IB49_01350, IB49_18150